Arginine and proline metabolism - Taylorella asinigenitalis 14/45
KEGG pathway tat00330
Organism: Taylorella asinigenitalis 14/45 (Prokaryotes > Bacteria > Betaproteobacteria > Taylorella)
Projected from a reference pathway through KEGG orthologs, so not all of it need apply to this organism.
Class: Metabolism > Amino acid metabolism

[Proline degradation, proline => glutamate (module M00970, complete in this genome)]
(1) L-Proline => (S)-1-Pyrroline-5-carboxylate. L-Proline + Quinone <=> (S)-1-Pyrroline-5-carboxylate + Hydroquinone (R01253, EC 1.5.5.2). Catalysed by RHH-type transcriptional regulator, proline utilization regulon repressor / proline dehydrogenase / delta 1-pyrroline-5-carboxylate dehydrogenase: KUM_0244.
(2) (S)-1-Pyrroline-5-carboxylate <=> L-Glutamate 5-semialdehyde. L-Glutamate 5-semialdehyde <=> (S)-1-Pyrroline-5-carboxylate + H2O (R03314). Non-enzymatic.
(3) L-Glutamate 5-semialdehyde => L-Glutamate. L-Glutamate 5-semialdehyde + NADP+ + H2O <=> L-Glutamate + NADPH + H+ (R13148, EC 1.2.1.88). Catalysed by RHH-type transcriptional regulator, proline utilization regulon repressor / proline dehydrogenase / delta 1-pyrroline-5-carboxylate dehydrogenase: KUM_0244.

[Further reactions]
  L-Arginine => Agmatine. L-Arginine <=> Agmatine + CO2 (R00566, EC 4.1.1.19). Catalysed by arginine decarboxylase: KUM_1079.
  (S)-1-Pyrroline-5-carboxylate <=> L-Proline. L-Proline + NADP+ <=> (S)-1-Pyrroline-5-carboxylate + NADPH + H+ (R01251, EC 1.5.1.2). Catalysed by pyrroline-5-carboxylate reductase: proC (KUM_0127).
  (S)-1-Pyrroline-5-carboxylate <=> L-Proline. L-Proline + NAD+ <=> (S)-1-Pyrroline-5-carboxylate + NADH + H+ (R01248, EC 1.5.1.2). Catalysed by pyrroline-5-carboxylate reductase: proC.
  L-Arginine => L-Ornithine. L-Arginine + H2O <=> L-Ornithine + Urea (R00551, EC 3.5.3.1). Catalysed by arginase: KUM_1161.
  Creatinine => N-Methylhydantoin. Creatinine + H2O <=> N-Methylhydantoin + Ammonia (R02922, EC 3.5.4.21). Catalysed by cytosine/creatinine deaminase: KUM_0592.
  L-Glutamate 5-semialdehyde => L-Glutamate. L-Glutamate 5-semialdehyde + NAD+ + H2O <=> L-Glutamate + NADH + H+ (R00245, EC 1.2.1.88). Catalysed by RHH-type transcriptional regulator, proline utilization regulon repressor / proline dehydrogenase / delta 1-pyrroline-5-carboxylate dehydrogenase: KUM_0244.
  (S)-1-Pyrroline-5-carboxylate => L-Glutamate. (S)-1-Pyrroline-5-carboxylate + NAD+ + 2 H2O <=> L-Glutamate + NADH + H+ (R00707, EC 1.2.1.88). Catalysed by RHH-type transcriptional regulator, proline utilization regulon repressor / proline dehydrogenase / delta 1-pyrroline-5-carboxylate dehydrogenase: KUM_0244.
  L-1-Pyrroline-3-hydroxy-5-carboxylate => Hydroxyproline. Hydroxyproline + NAD+ <=> L-1-Pyrroline-3-hydroxy-5-carboxylate + NADH + H+ (R03291, EC 1.5.1.2). Catalysed by pyrroline-5-carboxylate reductase: proC.
  L-1-Pyrroline-3-hydroxy-5-carboxylate => Hydroxyproline. Hydroxyproline + NADP+ <=> L-1-Pyrroline-3-hydroxy-5-carboxylate + NADPH + H+ (R03293, EC 1.5.1.2). Catalysed by pyrroline-5-carboxylate reductase: proC.
  L-4-Hydroxyglutamate semialdehyde => L-erythro-4-Hydroxyglutamate. L-erythro-4-Hydroxyglutamate + NADH + H+ <=> L-4-Hydroxyglutamate semialdehyde + NAD+ + H2O (R05051, EC 1.2.1.88). Catalysed by RHH-type transcriptional regulator, proline utilization regulon repressor / proline dehydrogenase / delta 1-pyrroline-5-carboxylate dehydrogenase: KUM_0244.
  L-erythro-4-Hydroxyglutamate => (4R)-4-Hydroxy-2-oxoglutarate. D-Aspartate + (4R)-4-Hydroxy-2-oxoglutarate <=> Oxaloacetate + L-erythro-4-Hydroxyglutamate (R05053, EC 2.6.1.21). Catalysed by D-alanine transaminase: KUM_0963.
  L-1-Pyrroline-3-hydroxy-5-carboxylate => L-erythro-4-Hydroxyglutamate. L-1-Pyrroline-3-hydroxy-5-carboxylate + NAD+ + 2 H2O <=> L-erythro-4-Hydroxyglutamate + NADH + H+ (R04444, EC 1.2.1.88). Catalysed by RHH-type transcriptional regulator, proline utilization regulon repressor / proline dehydrogenase / delta 1-pyrroline-5-carboxylate dehydrogenase: KUM_0244.
  L-1-Pyrroline-3-hydroxy-5-carboxylate => L-erythro-4-Hydroxyglutamate. L-1-Pyrroline-3-hydroxy-5-carboxylate + NADP+ + 2 H2O <=> L-erythro-4-Hydroxyglutamate + NADPH + H+ (R04445, EC 1.2.1.88). Catalysed by RHH-type transcriptional regulator, proline utilization regulon repressor / proline dehydrogenase / delta 1-pyrroline-5-carboxylate dehydrogenase: KUM_0244.
  L-Ornithine <=> L-Proline. L-Ornithine <=> L-Proline + Ammonia (R00671, EC 4.3.1.12). Catalysed by ornithine cyclodeaminase: arcB (KUM_0109).

[Modules complete in this genome]
  Proline degradation, proline => glutamate (M00970)
